Pathway: Microbial metabolism in diverse environments - Myxococcus fulvus (part 1 of 2)
KEGG pathway mfb01120
Organism: Myxococcus fulvus (Prokaryotes > Bacteria > Myxococcota > Myxococcus)
Genes are placed on KEGG's reference pathway by orthology. The organism may not use every step.
Class: Pathway map

Pentose phosphate pathway (Pentose phosphate cycle) (module M00004, complete in this genome):
1. beta-D-Glucose 6-phosphate <=> D-Glucono-1,5-lactone 6-phosphate. beta-D-Glucose 6-phosphate + NADP+ <=> D-Glucono-1,5-lactone 6-phosphate + NADPH + H+ (R02736, EC 1.1.1.363, 1.1.1.49). Catalysed by glucose-6-phosphate 1-dehydrogenase: MFUL124B02_05585. Alternatively: beta-D-Glucose 6-phosphate + NAD+ <=> D-Glucono-1,5-lactone 6-phosphate + NADH + H+ (R10907, EC 1.1.1.363). Catalysed by glucose-6-phosphate 1-dehydrogenase: MFUL124B02_05585.
2. D-Glucono-1,5-lactone 6-phosphate <=> 6-Phospho-D-gluconate. D-Glucono-1,5-lactone 6-phosphate + H2O <=> 6-Phospho-D-gluconate (R02035, EC 3.1.1.31). Catalysed by 6-phosphogluconolactonase: MFUL124B02_05580.
3. 6-Phospho-D-gluconate <=> D-Ribulose 5-phosphate. 6-Phospho-D-gluconate + NADP+ <=> D-Ribulose 5-phosphate + CO2 + NADPH + H+ (R01528, EC 1.1.1.44). Catalysed by 6-phosphogluconate dehydrogenase: MFUL124B02_05575. Alternatively: 6-Phospho-D-gluconate + NAD+ <=> D-Ribulose 5-phosphate + CO2 + NADH + H+ (R10221, EC 1.1.1.343). Catalysed by 6-phosphogluconate dehydrogenase: MFUL124B02_05575.
4. D-Ribulose 5-phosphate <=> D-Xylulose 5-phosphate (R01529, EC 5.1.3.1). Catalysed by ribulose-phosphate 3-epimerase: MFUL124B02_36505.
5. From the product of step 3: D-Ribulose 5-phosphate <=> D-Ribose 5-phosphate. D-Ribose 5-phosphate <=> D-Ribulose 5-phosphate (R01056, EC 5.3.1.6). Catalysed by ribose 5-phosphate isomerase A: MFUL124B02_32110; ribose 5-phosphate isomerase B: MFUL124B02_28670.
6. D-Ribose 5-phosphate + D-Xylulose 5-phosphate <=> Sedoheptulose 7-phosphate + D-Glyceraldehyde 3-phosphate. Sedoheptulose 7-phosphate + D-Glyceraldehyde 3-phosphate <=> D-Ribose 5-phosphate + D-Xylulose 5-phosphate (R01641, EC 2.2.1.1). Catalysed by transketolase: MFUL124B02_07600, MFUL124B02_07605, MFUL124B02_36000, MFUL124B02_42545.
7. Sedoheptulose 7-phosphate + D-Glyceraldehyde 3-phosphate <=> D-Erythrose 4-phosphate + D-Fructose 6-phosphate (R08575, EC 2.2.1.2). Catalysed by transaldolase: MFUL124B02_34470, MFUL124B02_35995.
8. D-Erythrose 4-phosphate + D-Xylulose 5-phosphate <=> D-Fructose 6-phosphate + D-Glyceraldehyde 3-phosphate. D-Fructose 6-phosphate + D-Glyceraldehyde 3-phosphate <=> D-Erythrose 4-phosphate + D-Xylulose 5-phosphate (R01067, EC 2.2.1.1). Catalysed by transketolase: MFUL124B02_07600, MFUL124B02_07605, MFUL124B02_36000, MFUL124B02_42545.
9. D-Fructose 6-phosphate <=> alpha-D-Glucose 6-phosphate. alpha-D-Glucose 6-phosphate <=> D-Fructose 6-phosphate (R13199, EC 5.3.1.9). Catalysed by glucose-6-phosphate isomerase: pgi (MFUL124B02_39815).
10. alpha-D-Glucose 6-phosphate <=> beta-D-Glucose 6-phosphate (R02739, EC 5.3.1.9). Catalysed by glucose-6-phosphate isomerase: pgi.

Assimilatory sulfate reduction, sulfate => H2S (module M00176, complete in this genome):
1. Sulfate <=> Adenylyl sulfate. ATP + Sulfate <=> Diphosphate + Adenylyl sulfate (R00529, EC 2.7.7.4). Catalysed by sulfate adenylyltransferase subunit 1: MFUL124B02_14820; sulfate adenylyltransferase subunit 2: MFUL124B02_14825, MFUL124B02_24120.
2. Adenylyl sulfate <=> 3'-Phosphoadenylyl sulfate. ATP + Adenylyl sulfate <=> ADP + 3'-Phosphoadenylyl sulfate (R00509, EC 2.7.1.25). Catalysed by adenylylsulfate kinase: MFUL124B02_20775.
3. 3'-Phosphoadenylyl sulfate <=> Sulfite. Thioredoxin + 3'-Phosphoadenylyl sulfate <=> Thioredoxin disulfide + Sulfite + Adenosine 3',5'-bisphosphate (R02021, EC 1.8.4.8). Catalysed by phosphoadenosine phosphosulfate reductase: MFUL124B02_14840.
4. Sulfite <=> Hydrogen sulfide. Hydrogen sulfide + 3 NADP+ + 3 H2O <=> Sulfite + 3 NADPH + 3 H+ (R00858, EC 1.8.1.2). Catalysed by sulfite reductase (NADPH) flavoprotein alpha-component: MFUL124B02_14815; sulfite reductase (NADPH) hemoprotein beta-component: MFUL124B02_14810.

CAM (Crassulacean acid metabolism), dark (module M00168, complete in this genome):
1. Phosphoenolpyruvate + CO2 <=> Oxaloacetate. Orthophosphate + Oxaloacetate <=> H2O + Phosphoenolpyruvate + CO2 (R00345, EC 4.1.1.31). Catalysed by phosphoenolpyruvate carboxylase: MFUL124B02_27625.
2. Oxaloacetate <=> (S)-Malate. (S)-Malate + NAD+ <=> Oxaloacetate + NADH + H+ (R00342, EC 1.1.1.37). Catalysed by malate dehydrogenase: MFUL124B02_23710.

Reductive citrate cycle (Arnon-Buchanan cycle) (module M00173, partly present):
1. Acetyl-CoA <=> Pyruvate. Reaction R01196 or R10866. No gene is listed for this step.
2. Pyruvate <=> Phosphoenolpyruvate. ATP + Pyruvate + H2O <=> AMP + Phosphoenolpyruvate + Orthophosphate (R00199, EC 2.7.9.2). Catalysed by pyruvate, water dikinase: MFUL124B02_37205.
3. Phosphoenolpyruvate <=> Oxaloacetate. Reaction R00345 (MFUL124B02_27625), as in step 1 of module M00168.
- Alternative to steps 2-3: Pyruvate <=> Oxaloacetate. ATP + Pyruvate + HCO3- <=> ADP + Orthophosphate + Oxaloacetate (R00344, EC 6.4.1.1). Catalysed by pyruvate carboxylase: MFUL124B02_21820.
4. Oxaloacetate <=> (S)-Malate. Reaction R00342 (MFUL124B02_23710), as in step 2 of module M00168.
5. (S)-Malate <=> Fumarate. (S)-Malate <=> Fumarate + H2O (R01082, EC 4.2.1.2). Catalysed by fumarate hydratase, class I: MFUL124B02_19920; fumarate hydratase, class II: fumC (MFUL124B02_37245).
6. Fumarate <=> Succinate. Quinone + Succinate <=> Hydroquinone + Fumarate (R02164, EC 1.3.5.1). Catalysed by succinate dehydrogenase flavoprotein subunit: sdhA (MFUL124B02_23705); succinate dehydrogenase iron-sulfur subunit: sdhB (MFUL124B02_23700); succinate dehydrogenase cytochrome b subunit: MFUL124B02_06275.
7. Succinate <=> Succinyl-CoA. ATP + Succinate + CoA <=> ADP + Orthophosphate + Succinyl-CoA (R00405, EC 6.2.1.5). Catalysed by succinyl-CoA synthetase alpha subunit: MFUL124B02_23690; succinyl-CoA synthetase beta subunit: sucC (MFUL124B02_23695).
8. Succinyl-CoA <=> 2-Oxoglutarate. Reaction R01197. No gene is listed for this step.
9. 2-Oxoglutarate <=> Isocitrate. Isocitrate + NADP+ <=> 2-Oxoglutarate + CO2 + NADPH + H+ (R00267, EC 1.1.1.42). Catalysed by isocitrate dehydrogenase: MFUL124B02_23715.
10. Isocitrate <=> cis-Aconitate. Isocitrate <=> cis-Aconitate + H2O (R01900, EC 4.2.1.3). Catalysed by aconitate hydratase: MFUL124B02_07675.
11. cis-Aconitate <=> Citrate. Citrate <=> cis-Aconitate + H2O (R01325, EC 4.2.1.3). Catalysed by aconitate hydratase: MFUL124B02_07675.
12. Citrate <=> (3S)-Citryl-CoA. Reaction R01322. No gene is listed for this step.
13. (3S)-Citryl-CoA <=> Oxaloacetate + Acetyl-CoA. Reaction R00354. No gene is listed for this step.

Reductive pentose phosphate cycle (Calvin cycle) (module M00165, partly present):
1. CO2 + D-Ribulose 1,5-bisphosphate <=> 3-Phospho-D-glycerate. Reaction R00024. No gene is listed for this step.
2. 3-Phospho-D-glycerate <=> 3-Phospho-D-glyceroyl phosphate. ATP + 3-Phospho-D-glycerate <=> ADP + 3-Phospho-D-glyceroyl phosphate (R01512, EC 2.7.2.3). Catalysed by phosphoglycerate kinase: pgk (MFUL124B02_17615).
3. 3-Phospho-D-glyceroyl phosphate <=> D-Glyceraldehyde 3-phosphate. D-Glyceraldehyde 3-phosphate + Orthophosphate + NAD+ <=> 3-Phospho-D-glyceroyl phosphate + NADH + H+ (R01061, EC 1.2.1.12). Catalysed by glyceraldehyde 3-phosphate dehydrogenase (phosphorylating): gapA (MFUL124B02_10505), gapA (MFUL124B02_17605).
4. D-Glyceraldehyde 3-phosphate <=> Glycerone phosphate (R01015, EC 5.3.1.1). Catalysed by triosephosphate isomerase (TIM): tpiA (MFUL124B02_17620).
5. D-Glyceraldehyde 3-phosphate + Glycerone phosphate <=> D-Fructose 1,6-bisphosphate. D-Fructose 1,6-bisphosphate <=> Glycerone phosphate + D-Glyceraldehyde 3-phosphate (R01068, EC 4.1.2.13). Catalysed by fructose-bisphosphate aldolase, class II: MFUL124B02_00180.
6. D-Fructose 1,6-bisphosphate <=> D-Fructose 6-phosphate. Reaction R00762. No gene is listed for this step.
7. D-Fructose 6-phosphate + D-Glyceraldehyde 3-phosphate <=> D-Erythrose 4-phosphate + D-Xylulose 5-phosphate. Reaction R01067 (MFUL124B02_07600, MFUL124B02_07605, MFUL124B02_36000, MFUL124B02_42545), as in step 8 of module M00004.
8. D-Erythrose 4-phosphate + Glycerone phosphate <=> Sedoheptulose 1,7-bisphosphate. Sedoheptulose 1,7-bisphosphate <=> Glycerone phosphate + D-Erythrose 4-phosphate (R01829, EC 4.1.2.13). Catalysed by fructose-bisphosphate aldolase, class II: MFUL124B02_00180.
9. From the product of step 7: D-Erythrose 4-phosphate + D-Fructose 6-phosphate <=> Sedoheptulose 7-phosphate + D-Glyceraldehyde 3-phosphate. Reaction R08575 (MFUL124B02_34470, MFUL124B02_35995), as in step 7 of module M00004.
10. From the product of step 8: Sedoheptulose 1,7-bisphosphate <=> Sedoheptulose 7-phosphate. Reaction R01845. No gene is listed for this step.
11. Sedoheptulose 7-phosphate + D-Glyceraldehyde 3-phosphate <=> D-Ribose 5-phosphate + D-Xylulose 5-phosphate. Reaction R01641 (MFUL124B02_07600, MFUL124B02_07605, MFUL124B02_36000, MFUL124B02_42545), as in step 6 of module M00004.
12. D-Ribose 5-phosphate <=> D-Ribulose 5-phosphate. Reaction R01056 (MFUL124B02_32110, MFUL124B02_28670), as in step 5 of module M00004.
13. From the product of step 11: D-Xylulose 5-phosphate <=> D-Ribulose 5-phosphate. Reaction R01529 (MFUL124B02_36505), as in step 4 of module M00004.
14. D-Ribulose 5-phosphate <=> D-Ribulose 1,5-bisphosphate. Reaction R01523. No gene is listed for this step.

Formaldehyde assimilation, serine pathway (module M00346, partly present):
1. Glycine <=> L-Serine. 5,10-Methylenetetrahydrofolate + Glycine + H2O <=> Tetrahydrofolate + L-Serine (R00945, EC 2.1.2.1). Catalysed by glycine hydroxymethyltransferase: MFUL124B02_28665.
2. L-Serine <=> Hydroxypyruvate. L-Serine + Glyoxylate <=> Hydroxypyruvate + Glycine (R00588, EC 2.6.1.45). Catalysed by alanine-glyoxylate transaminase / serine-glyoxylate transaminase / serine-pyruvate transaminase: MFUL124B02_01515.
3. Hydroxypyruvate <=> D-Glycerate. D-Glycerate + NAD+ <=> Hydroxypyruvate + NADH + H+ (R01388, EC 1.1.1.26). Catalysed by glyoxylate reductase: MFUL124B02_31700.
4. D-Glycerate <=> 2-Phospho-D-glycerate. D-Glycerate + ATP <=> 2-Phospho-D-glycerate + ADP (R08572, EC 2.7.1.165). Catalysed by glycerate 2-kinase: MFUL124B02_32510.
5. 2-Phospho-D-glycerate <=> Phosphoenolpyruvate. 2-Phospho-D-glycerate <=> Phosphoenolpyruvate + H2O (R00658, EC 4.2.1.11). Catalysed by enolase 1/2/3: eno (MFUL124B02_27420).
6. Phosphoenolpyruvate <=> Oxaloacetate. Reaction R00345 (MFUL124B02_27625), as in step 1 of module M00168.
7. Oxaloacetate <=> (S)-Malate. Reaction R00342 (MFUL124B02_23710), as in step 2 of module M00168.
8. (S)-Malate <=> L-Malyl-CoA. Reaction R01256. No gene is listed for this step.
9. L-Malyl-CoA <=> Glyoxylate. Reaction R00473. No gene is listed for this step.
10. Glyoxylate <=> Glycine. Reaction R00588 (MFUL124B02_01515), as in step 2 of module M00346.

Dissimilatory nitrate reduction, nitrate => ammonia (module M00530, partly present):
1. Nitrate <=> Nitrite. Nitrite + Acceptor + H2O <=> Nitrate + Reduced acceptor (R00798, EC 1.7.99.-). Catalysed by nitrate reductase gamma subunit: MFUL124B02_32460. Alternatively: Nitrate + Hydroquinone <=> Nitrite + Quinone + H2O (R09497, EC 1.7.5.1). Catalysed by nitrate reductase gamma subunit: MFUL124B02_32460.
2. Nitrite <=> Ammonia. Ammonia + 2 H2O + 6 Ferricytochrome c <=> Nitrite + 6 Ferrocytochrome c + 6 H+ (R05712, EC 1.7.2.2). Catalysed by nitrite reductase (cytochrome c-552): MFUL124B02_36250; cytochrome c nitrite reductase small subunit: MFUL124B02_36255.

Sulfur oxidation, tetrathionate intermediate (S4I) pathway, thiosulfate => sulfur + sulfate + thiosulfate (module M00984, partly present):
1. Thiosulfate <=> Tetrathionate. 2 Thiosulfate + Decylubiquinone <=> Tetrathionate + Decylubiquinol (R07177, EC 1.8.5.2). Catalysed by thiosulfate dehydrogenase (quinone) large subunit: MFUL124B02_02860. Alternatively: 2 Thiosulfate + 2 Ferricytochrome c <=> Tetrathionate + 2 Ferrocytochrome c (R00029, EC 1.8.2.2). Catalysed by thiosulfate dehydrogenase: MFUL124B02_40660.
2. Tetrathionate <=> Sulfur + Thiosulfate + Sulfate. Reaction R13400. No gene is listed for this step.

Further reactions:
- Acetyl-CoA <=> Malonyl-CoA. ATP + Acetyl-CoA + HCO3- <=> ADP + Orthophosphate + Malonyl-CoA (R00742, EC 6.4.1.2). Catalysed by acetyl-CoA carboxylase, biotin carboxylase subunit: MFUL124B02_06515, MFUL124B02_33505; acetyl-CoA carboxylase carboxyl transferase subunit alpha: MFUL124B02_20880; acetyl-CoA carboxylase carboxyl transferase subunit beta: MFUL124B02_16980; acetyl-CoA carboxylase biotin carboxyl carrier protein: MFUL124B02_33510.
- 3-Hydroxypropionyl-CoA <=> Propenoyl-CoA. 3-Hydroxypropionyl-CoA <=> Propenoyl-CoA + H2O (R03045, EC 4.2.1.17). Catalysed by enoyl-CoA hydratase: MFUL124B02_02320; 3-hydroxyacyl-CoA dehydrogenase / enoyl-CoA hydratase / 3-hydroxybutyryl-CoA epimerase: MFUL124B02_27375, fadJ (MFUL124B02_31800).
- Propenoyl-CoA <=> Propanoyl-CoA. Propanoyl-CoA + NADP+ <=> Propenoyl-CoA + NADPH + H+ (R00919, EC 1.3.1.84). Catalysed by acryloyl-coenzyme A reductase: MFUL124B02_26250.
- Propanoyl-CoA <=> (S)-Methylmalonyl-CoA. ATP + Propanoyl-CoA + HCO3- <=> ADP + Orthophosphate + (S)-Methylmalonyl-CoA (R01859, EC 6.4.1.3). Catalysed by propionyl-CoA carboxylase beta subunit: MFUL124B02_06525.
- (R)-Methylmalonyl-CoA <=> Succinyl-CoA (R00833, EC 5.4.99.2). Catalysed by methylmalonyl-CoA mutase: MFUL124B02_20675, MFUL124B02_20680.
- Crotonoyl-CoA <=> (S)-3-Hydroxybutanoyl-CoA. (S)-3-Hydroxybutanoyl-CoA <=> Crotonoyl-CoA + H2O (R03026, EC 4.2.1.17). Catalysed by enoyl-CoA hydratase: MFUL124B02_02320; 3-hydroxyacyl-CoA dehydrogenase / enoyl-CoA hydratase / 3-hydroxybutyryl-CoA epimerase: MFUL124B02_27375, fadJ.
- (S)-3-Hydroxybutanoyl-CoA <=> Acetoacetyl-CoA. (S)-3-Hydroxybutanoyl-CoA + NAD+ <=> Acetoacetyl-CoA + NADH + H+ (R01975, EC 1.1.1.35). Catalysed by 3-hydroxyacyl-CoA dehydrogenase / enoyl-CoA hydratase / 3-hydroxybutyryl-CoA epimerase: MFUL124B02_27375, fadJ; 3-hydroxyacyl-CoA dehydrogenase: MFUL124B02_30695.
- Acetoacetyl-CoA <=> Acetyl-CoA. 2 Acetyl-CoA <=> CoA + Acetoacetyl-CoA (R00238, EC 2.3.1.16, 2.3.1.9). Catalysed by acetyl-CoA C-acetyltransferase: MFUL124B02_22295, MFUL124B02_27370, MFUL124B02_32390; acetyl-CoA acyltransferase: MFUL124B02_30690, fadI (MFUL124B02_31805).
- 2-Hydroxymuconate semialdehyde <=> 2-Hydroxymuconate. 2-Hydroxymuconate semialdehyde + NAD+ + H2O <=> 2-Hydroxymuconate + NADH + H+ (R02762, EC 1.2.1.85). Catalysed by aminomuconate-semialdehyde/2-hydroxymuconate-6-semialdehyde dehydrogenase: MFUL124B02_05280.
- gamma-Oxalocrotonate <=> 2-Hydroxy-2,4-pentadienoate. gamma-Oxalocrotonate <=> 2-Hydroxy-2,4-pentadienoate + CO2 (R02602, EC 4.1.1.77). Catalysed by 2-oxo-3-hexenedioate decarboxylase: MFUL124B02_05300.
- 2-Hydroxy-5-methyl-cis,cis-muconic semialdehyde <=> 2-Hydroxy-5-methyl-cis,cis-muconate. 2-Hydroxy-5-methyl-cis,cis-muconic semialdehyde + NAD+ + H2O <=> 2-Hydroxy-5-methyl-cis,cis-muconate + NADH + H+ (R05353, EC 1.2.1.85). Catalysed by aminomuconate-semialdehyde/2-hydroxymuconate-6-semialdehyde dehydrogenase: MFUL124B02_05280.
- 2-Oxo-5-methyl-cis-muconate <=> 2-Hydroxy-cis-hex-2,4-dienoate. 2-Oxo-5-methyl-cis-muconate <=> 2-Hydroxy-cis-hex-2,4-dienoate + CO2 (R05374, EC 4.1.1.77). Catalysed by 2-oxo-3-hexenedioate decarboxylase: MFUL124B02_05300.
- Oxaloacetate + Acetyl-CoA <=> Citrate. Citrate + CoA <=> Acetyl-CoA + H2O + Oxaloacetate (R00351, EC 2.3.3.1). Catalysed by citrate synthase: MFUL124B02_02460, MFUL124B02_23820.
- Isocitrate <=> Oxalosuccinate. Isocitrate + NADP+ <=> Oxalosuccinate + NADPH + H+ (R01899, EC 1.1.1.42). Catalysed by isocitrate dehydrogenase: MFUL124B02_23715.
- Oxalosuccinate <=> 2-Oxoglutarate. Oxalosuccinate <=> 2-Oxoglutarate + CO2 (R00268, EC 1.1.1.42). Catalysed by isocitrate dehydrogenase: MFUL124B02_23715.
- 2-Oxoglutarate <=> L-Glutamate. L-Glutamate + NADP+ + H2O <=> 2-Oxoglutarate + Ammonia + NADPH + H+ (R00248, EC 1.4.1.13, 1.4.1.3). Catalysed by glutamate dehydrogenase (NAD(P)+): MFUL124B02_26475, MFUL124B02_34145; glutamate synthase (NADPH) large chain: MFUL124B02_21575; glutamate synthase (NADPH) small chain: gltD (MFUL124B02_21570).
- 5-Oxopentanoate <=> Glutarate. 5-Oxopentanoate + NAD+ + H2O <=> Glutarate + NADH + H+ (R02401, EC 1.2.1.20). Catalysed by succinate-semialdehyde dehydrogenase / glutarate-semialdehyde dehydrogenase: MFUL124B02_03340.
- Glutaryl-CoA <=> Crotonoyl-CoA. Glutaryl-CoA + Electron-transferring flavoprotein <=> Crotonoyl-CoA + Reduced electron-transferring flavoprotein + CO2 (R02488, EC 1.3.8.6). Catalysed by glutaryl-CoA dehydrogenase: MFUL124B02_07945.
- L-2-Aminoadipate 6-semialdehyde <=> L-2-Aminoadipate (R13037). Catalysed by L-aminoadipate-semialdehyde dehydrogenase: MFUL124B02_14210.
- trans-Cinnamate <=> cis-3-(3-Carboxyethenyl)-3,5-cyclohexadiene-1,2-diol. trans-Cinnamate + Oxygen + NADH + H+ <=> cis-3-(3-Carboxyethenyl)-3,5-cyclohexadiene-1,2-diol + NAD+ (R06783, EC 1.14.12.19). Catalysed by 3-phenylpropionate/trans-cinnamate dioxygenase ferredoxin component: MFUL124B02_17385.
- trans-3-Hydroxycinnamate <=> trans-2,3-Dihydroxycinnamate. trans-3-Hydroxycinnamate + Oxygen + NADH + H+ <=> trans-2,3-Dihydroxycinnamate + H2O + NAD+ (R06787, EC 1.14.13.127). Catalysed by 3-(3-hydroxy-phenyl)propionate hydroxylase: MFUL124B02_23735, MFUL124B02_42305.
- 4-Methylbenzyl alcohol <=> p-Tolualdehyde. 4-Methylbenzyl alcohol + NAD+ <=> p-Tolualdehyde + NADH + H+ (R05282, EC 1.1.1.90). Catalysed by aryl-alcohol dehydrogenase: MFUL124B02_13810, MFUL124B02_26295.
- 2-Methylbenzyl alcohol <=> 2-Methylbenzaldehyde. 2-Methylbenzyl alcohol + NAD+ <=> 2-Methylbenzaldehyde + NADH + H+ (R05348, EC 1.1.1.90). Catalysed by aryl-alcohol dehydrogenase: MFUL124B02_13810, MFUL124B02_26295.
- 3-Methylbenzyl alcohol <=> 3-Methylbenzaldehyde. 3-Methylbenzyl alcohol + NAD+ <=> 3-Methylbenzaldehyde + NADH + H+ (R05347, EC 1.1.1.90). Catalysed by aryl-alcohol dehydrogenase: MFUL124B02_13810, MFUL124B02_26295.
- 5-Carboxy-2-pentenoyl-CoA <=> (3S)-3-Hydroxyadipyl-CoA. 5-Carboxy-2-pentenoyl-CoA + H2O <=> (3S)-3-Hydroxyadipyl-CoA (R06942, EC 4.2.1.17). Catalysed by enoyl-CoA hydratase: MFUL124B02_02320; 3-hydroxyacyl-CoA dehydrogenase / enoyl-CoA hydratase / 3-hydroxybutyryl-CoA epimerase: MFUL124B02_27375, fadJ.
- (3S)-3-Hydroxyadipyl-CoA <=> 3-Oxoadipyl-CoA. (3S)-3-Hydroxyadipyl-CoA + NAD+ <=> 3-Oxoadipyl-CoA + NADH + H+ (R06941, EC 1.1.1.157, 1.1.1.35). Catalysed by 3-hydroxybutyryl-CoA dehydrogenase: MFUL124B02_02325, MFUL124B02_22245; 3-hydroxyacyl-CoA dehydrogenase / enoyl-CoA hydratase / 3-hydroxybutyryl-CoA epimerase: MFUL124B02_27375, fadJ.
- 3-Oxoadipyl-CoA <=> Succinyl-CoA. Succinyl-CoA + Acetyl-CoA <=> CoA + 3-Oxoadipyl-CoA (R00829, EC 2.3.1.16). Catalysed by acetyl-CoA acyltransferase: MFUL124B02_30690, fadI.
- Acetate <=> Acetyl-CoA. ATP + Acetate + CoA <=> AMP + Diphosphate + Acetyl-CoA (R00235, EC 6.2.1.1). Catalysed by acetyl-CoA synthetase: MFUL124B02_05550, MFUL124B02_16200, MFUL124B02_34055.
- Formate + Tetrahydrofolate <=> 10-Formyltetrahydrofolate. Tetrahydrofolate + Formate + ATP <=> ADP + Orthophosphate + 10-Formyltetrahydrofolate (R00943, EC 6.3.4.3). Catalysed by formate--tetrahydrofolate ligase: MFUL124B02_01020.
- 10-Formyltetrahydrofolate <=> 5,10-Methenyltetrahydrofolate. 5,10-Methenyltetrahydrofolate + H2O <=> 10-Formyltetrahydrofolate + H+ (R01655, EC 3.5.4.9). Catalysed by methylenetetrahydrofolate dehydrogenase (NADP+) / methenyltetrahydrofolate cyclohydrolase: MFUL124B02_18900, MFUL124B02_27310.
- 5,10-Methenyltetrahydrofolate <=> 5,10-Methylenetetrahydrofolate. 5,10-Methylenetetrahydrofolate + NADP+ <=> 5,10-Methenyltetrahydrofolate + NADPH (R01220, EC 1.5.1.5). Catalysed by methylenetetrahydrofolate dehydrogenase (NADP+) / methenyltetrahydrofolate cyclohydrolase: MFUL124B02_18900, MFUL124B02_27310.
- 5,10-Methylenetetrahydrofolate <=> 5-Methyltetrahydrofolate. 5-Methyltetrahydrofolate + NAD+ <=> 5,10-Methylenetetrahydrofolate + NADH + H+ (R07168, EC 1.5.1.54). Catalysed by methylenetetrahydrofolate reductase (NADH): MFUL124B02_18955.
- (2R)-3-Sulfolactate <=> 3-Sulfopyruvate. (2R)-3-Sulfolactate + NAD+ <=> 3-Sulfopyruvate + NADH + H+ (R07136, EC 1.1.1.37). Catalysed by malate dehydrogenase: MFUL124B02_23710.
- L-Aspartate <=> 4-Phospho-L-aspartate. ATP + L-Aspartate <=> ADP + 4-Phospho-L-aspartate (R00480, EC 2.7.2.4). Catalysed by aspartate kinase: MFUL124B02_24295, MFUL124B02_29225; bifunctional aspartokinase / homoserine dehydrogenase 1: MFUL124B02_05700, MFUL124B02_14435.
- 4-Phospho-L-aspartate <=> L-Aspartate 4-semialdehyde. L-Aspartate 4-semialdehyde + Orthophosphate + NADP+ <=> 4-Phospho-L-aspartate + NADPH + H+ (R02291, EC 1.2.1.11). Catalysed by aspartate-semialdehyde dehydrogenase: MFUL124B02_16155, MFUL124B02_19010.
- Cyclohexane-1-carboxylate <=> Cyclohexane-1-carbonyl-CoA. Cyclohexane-1-carboxylate + CoA + ATP <=> Cyclohexane-1-carbonyl-CoA + AMP + Diphosphate (R05620, EC 6.2.1.-). Catalysed by cyclohexanecarboxylate-CoA ligase: MFUL124B02_07610.
- 3-Oxopropanoate <=> Acetyl-CoA. 3-Oxopropanoate + CoA + NAD+ <=> Acetyl-CoA + CO2 + NADH + H+ (R00705, EC 1.2.1.18, 1.2.1.27). Catalysed by malonate-semialdehyde dehydrogenase (acetylating) / methylmalonate-semialdehyde dehydrogenase: MFUL124B02_00645.
- 3-Oxopropanoate <=> Acetyl-CoA. 3-Oxopropanoate + CoA + NADP+ <=> Acetyl-CoA + CO2 + NADPH + H+ (R00706, EC 1.2.1.18). Catalysed by malonate-semialdehyde dehydrogenase (acetylating) / methylmalonate-semialdehyde dehydrogenase: MFUL124B02_00645.
- D-Fructose 6-phosphate <=> D-Fructose 1,6-bisphosphate. ATP + D-Fructose 6-phosphate <=> ADP + D-Fructose 1,6-bisphosphate (R00756, EC 2.7.1.11). Catalysed by 6-phosphofructokinase 2: MFUL124B02_15125; ATP-dependent phosphofructokinase / diphosphate-dependent phosphofructokinase: MFUL124B02_20980, MFUL124B02_36950.
- 2-Oxo-2,3-dihydrofuran-5-acetate <=> 3-Oxoadipate. 2-Oxo-2,3-dihydrofuran-5-acetate + H2O <=> 3-Oxoadipate (R02991, EC 3.1.1.24). Catalysed by 3-oxoadipate enol-lactonase: MFUL124B02_41995, MFUL124B02_42275.
- Benzyl alcohol <=> Benzaldehyde. Benzyl alcohol + NAD+ <=> Benzaldehyde + NADH + H+ (R01763, EC 1.1.1.90). Catalysed by aryl-alcohol dehydrogenase: MFUL124B02_13810, MFUL124B02_26295.
- Acetaldehyde <=> Acetate. Acetaldehyde + NAD+ + H2O <=> Acetate + NADH + H+ (R00710, EC 1.2.1.3). Catalysed by aldehyde dehydrogenase (NAD+): MFUL124B02_02335, MFUL124B02_03570, MFUL124B02_03575, MFUL124B02_27380, MFUL124B02_32810.
- Acetaldehyde <=> Acetate. Acetaldehyde + NADP+ + H2O <=> Acetate + NADPH + H+ (R00711, EC 1.2.1.-). Catalysed by aldehyde dehydrogenase: MFUL124B02_30205.
- Glycolate <=> Glyoxylate. Glycolate + Oxygen <=> Glyoxylate + Hydrogen peroxide (R00475, EC 1.1.3.15). Catalysed by glycolate dehydrogenase FAD-linked subunit: MFUL124B02_18500.
- Glycolate <=> Glyoxylate. Glycolate + Acceptor <=> Glyoxylate + Reduced acceptor (R00476, EC 1.1.99.14). Catalysed by glycolate dehydrogenase FAD-linked subunit: MFUL124B02_18500.
- Glycolate <=> Glyoxylate. Glycolate + NAD+ <=> Glyoxylate + NADH + H+ (R00717, EC 1.1.1.26). Catalysed by glyoxylate reductase: MFUL124B02_31700.
- Fumarate + Acetoacetate <=> 4-Fumarylacetoacetate. Acetoacetate + Fumarate <=> 4-Fumarylacetoacetate + H2O (R01364, EC 3.7.1.2). Catalysed by fumarylacetoacetate (FAA) hydrolase: MFUL124B02_36750.
- (S)-Malate <=> Glyoxylate. (S)-Malate + CoA <=> Acetyl-CoA + H2O + Glyoxylate (R00472, EC 2.3.3.9). Catalysed by malate synthase: MFUL124B02_37255.
- Pyruvate <=> Phosphoenolpyruvate. ATP + Pyruvate <=> ADP + Phosphoenolpyruvate (R00200, EC 2.7.1.40). Catalysed by pyruvate kinase: MFUL124B02_23840, MFUL124B02_36515.
- Pyruvate <=> Acetyl-CoA. Pyruvate + CoA + NAD+ <=> Acetyl-CoA + CO2 + NADH + H+ (R00209, EC 1.2.1.104). Catalysed by pyruvate dehydrogenase E1 component subunit alpha: MFUL124B02_16750; pyruvate dehydrogenase E1 component subunit beta: MFUL124B02_16755; dihydrolipoyl dehydrogenase: MFUL124B02_25995; pyruvate dehydrogenase E2 component (dihydrolipoyllysine-residue acetyltransferase): MFUL124B02_16760, MFUL124B02_25985.
- Succinate semialdehyde <=> Succinate. Succinate semialdehyde + NAD+ + H2O <=> Succinate + NADH + H+ (R00713, EC 1.2.1.16). Catalysed by succinate-semialdehyde dehydrogenase / glutarate-semialdehyde dehydrogenase: MFUL124B02_03340.
- Succinate semialdehyde <=> Succinate. Succinate semialdehyde + NADP+ + H2O <=> Succinate + NADPH + H+ (R00714, EC 1.2.1.16, 1.2.1.79). Catalysed by succinate-semialdehyde dehydrogenase / glutarate-semialdehyde dehydrogenase: MFUL124B02_03340.
- (S)-3-Hydroxybutanoyl-CoA <=> Acetoacetyl-CoA. (S)-3-Hydroxybutanoyl-CoA + NADP+ <=> Acetoacetyl-CoA + NADPH + H+ (R01976, EC 1.1.1.157). Catalysed by 3-hydroxybutyryl-CoA dehydrogenase: MFUL124B02_02325, MFUL124B02_22245.
- Oxaloacetate <=> Phosphoenolpyruvate. GTP + Oxaloacetate <=> GDP + Phosphoenolpyruvate + CO2 (R00431, EC 4.1.1.32). Catalysed by phosphoenolpyruvate carboxykinase (GTP): MFUL124B02_07185.
- Oxaloacetate <=> Phosphoenolpyruvate. ITP + Oxaloacetate <=> IDP + Phosphoenolpyruvate + CO2 (R00726, EC 4.1.1.32). Catalysed by phosphoenolpyruvate carboxykinase (GTP): MFUL124B02_07185.
- Adipyl-CoA <=> 5-Carboxy-2-pentenoyl-CoA. Adipyl-CoA + FAD <=> 5-Carboxy-2-pentenoyl-CoA + FADH2 (R06943, EC 1.3.99.-). Catalysed by acyl-CoA dehydrogenase: MFUL124B02_02310.
- L-Glutamate <=> L-Glutamine. 2 L-Glutamate + NADP+ <=> L-Glutamine + 2-Oxoglutarate + NADPH + H+ (R00114, EC 1.4.1.13). Catalysed by glutamate synthase (NADPH) large chain: MFUL124B02_21575; glutamate synthase (NADPH) small chain: gltD.
- L-Glutamate <=> 2-Oxoglutarate. L-Glutamate + NAD+ + H2O <=> 2-Oxoglutarate + Ammonia + NADH + H+ (R00243, EC 1.4.1.3). Catalysed by glutamate dehydrogenase (NAD(P)+): MFUL124B02_26475, MFUL124B02_34145.
- 2-Oxoglutarate <=> Succinyl-CoA. 2-Oxoglutarate + CoA + NAD+ <=> Succinyl-CoA + CO2 + NADH + H+ (R08549, EC 1.2.1.105). Catalysed by 2-oxoglutarate dehydrogenase E1 component: MFUL124B02_34915; dihydrolipoyl dehydrogenase: MFUL124B02_25995; 2-oxoglutarate dehydrogenase E2 component (dihydrolipoamide succinyltransferase): MFUL124B02_34920.
- L-Glutamate <=> 4-Aminobutanoate. L-Glutamate <=> 4-Aminobutanoate + CO2 (R00261, EC 4.1.1.15). Catalysed by glutamate decarboxylase: MFUL124B02_10000.
- L-Glutamate <=> L-Glutamyl-tRNA(Glu). tRNA(Glu) + L-Glutamate + ATP <=> L-Glutamyl-tRNA(Glu) + Diphosphate + AMP (R05578, EC 6.1.1.17). Catalysed by glutamyl-tRNA synthetase: MFUL124B02_07220, gltX (MFUL124B02_16810).
- L-Glutamyl-tRNA(Glu) <=> (S)-4-Amino-5-oxopentanoate. L-Glutamyl-tRNA(Glu) + NADPH + H+ <=> (S)-4-Amino-5-oxopentanoate + tRNA(Glu) + NADP+ (R04109, EC 1.2.1.70). Catalysed by glutamyl-tRNA reductase: MFUL124B02_16670.
- (S)-4-Amino-5-oxopentanoate <=> 5-Aminolevulinate. 5-Aminolevulinate <=> (S)-4-Amino-5-oxopentanoate (R02272, EC 5.4.3.8). Catalysed by glutamate-1-semialdehyde 2,1-aminomutase: MFUL124B02_02390.
- 5-Aminolevulinate <=> Porphobilinogen. 2 5-Aminolevulinate <=> Porphobilinogen + 2 H2O (R00036, EC 4.2.1.24). Catalysed by porphobilinogen synthase: MFUL124B02_20545.
- Porphobilinogen <=> Hydroxymethylbilane. 4 Porphobilinogen + H2O <=> Hydroxymethylbilane + 4 Ammonia (R00084, EC 2.5.1.61). Catalysed by hydroxymethylbilane synthase: hemC (MFUL124B02_16675).
- Hydroxymethylbilane <=> Uroporphyrinogen III. Hydroxymethylbilane <=> Uroporphyrinogen III + H2O (R03165, EC 4.2.1.75). Catalysed by uroporphyrinogen-III synthase: MFUL124B02_16680.
- Uroporphyrinogen III <=> Precorrin 2. 2 S-Adenosyl-L-methionine + Uroporphyrinogen III <=> 2 S-Adenosyl-L-homocysteine + Precorrin 2 (R03194, EC 2.1.1.107). Catalysed by uroporphyrin-III C-methyltransferase: MFUL124B02_14830.
- Isocitrate <=> Glyoxylate. Isocitrate <=> Succinate + Glyoxylate (R00479, EC 4.1.3.1). Catalysed by isocitrate/methylisocitrate lyase: MFUL124B02_37260.
- Isocitrate <=> 2-Oxoglutarate. Isocitrate + NAD+ <=> 2-Oxoglutarate + CO2 + NADH + H+ (R00709, EC 1.1.1.41). Catalysed by isocitrate dehydrogenase (NAD+): MFUL124B02_36695.
- 3-Phospho-D-glycerate <=> 3-Phosphonooxypyruvate. 3-Phospho-D-glycerate + NAD+ <=> 3-Phosphonooxypyruvate + NADH + H+ (R01513, EC 1.1.1.95). Catalysed by D-3-phosphoglycerate dehydrogenase / 2-oxoglutarate reductase: MFUL124B02_36790.
- D-Glyceraldehyde 3-phosphate <=> 3-Phospho-D-glycerate. D-Glyceraldehyde 3-phosphate + NADP+ + H2O <=> 3-Phospho-D-glycerate + NADPH + H+ (R01058, EC 1.2.1.9). Catalysed by glyceraldehyde-3-phosphate dehydrogenase (NADP+): MFUL124B02_13855.
- D-Fructose 6-phosphate <=> D-Fructose 1,6-bisphosphate. Diphosphate + D-Fructose 6-phosphate <=> Orthophosphate + D-Fructose 1,6-bisphosphate (R00764, EC 2.7.1.90). Catalysed by ATP-dependent phosphofructokinase / diphosphate-dependent phosphofructokinase: MFUL124B02_20980, MFUL124B02_36950.
- D-Ribose 5-phosphate <=> 5-Phospho-alpha-D-ribose 1-diphosphate. ATP + D-Ribose 5-phosphate <=> AMP + 5-Phospho-alpha-D-ribose 1-diphosphate (R01049, EC 2.7.6.1). Catalysed by ribose-phosphate pyrophosphokinase: MFUL124B02_30345, MFUL124B02_41265.
- Glutaconyl-1-CoA <=> Crotonoyl-CoA. Glutaconyl-1-CoA <=> Crotonoyl-CoA + CO2 (R03028, EC 1.3.8.6, 7.2.4.5). Catalysed by glutaconyl-CoA/methylmalonyl-CoA decarboxylase subunit gamma: MFUL124B02_14490, MFUL124B02_21815.
